One subsystem of HOP92 (SysBioChalmers/EnzymeConstrained_humanModels), a genome-scale metabolic model of Homo sapiens: 72 reactions and 58 genes.

1. HMR_0931, EC 1.14.14.1
   arachidonate + H+ + NADPH + O2 => 7-HETE + H2O + NADP+  (cytosol)
   Genes: CYP1B1 or CYP1A1 or CYP2U1 or CYP2S1 or CYP3A7-CYP3A51P

2. HMR_0932, EC 1.14.14.1
   arachidonate + H+ + NADPH + O2 => 8-HETE + H2O + NADP+  (cytosol)
   Genes: CYP1B1 or CYP1A1 or CYP2U1 or CYP2S1 or CYP3A7-CYP3A51P

3. HMR_0933, EC 1.14.14.1
   arachidonate + H+ + NADPH + O2 => 9-HETE + H2O + NADP+  (cytosol)
   Genes: CYP1B1 or CYP1A1 or CYP2U1 or CYP2S1 or CYP3A7-CYP3A51P

4. HMR_0934, EC 1.14.14.1
   arachidonate + H+ + NADPH + O2 => 10-HETE + H2O + NADP+  (cytosol)
   Genes: CYP1B1 or CYP1A1 or CYP2U1 or CYP2S1 or CYP3A7-CYP3A51P

5. HMR_0935, EC 1.14.14.1
   arachidonate + H+ + NADPH + O2 => 11-HETE + H2O + NADP+  (cytosol)
   Genes: CYP1B1 or CYP1A1 or CYP2U1 or CYP2S1 or CYP3A7-CYP3A51P

6. HMR_0936, EC 1.14.14.1
   arachidonate + H+ + NADPH + O2 => 13-HETE + H2O + NADP+  (cytosol)
   Genes: CYP1B1 or CYP1A1 or CYP2U1 or CYP2S1 or CYP3A7-CYP3A51P

7. HMR_0937, EC 1.14.14.1
   arachidonate + H+ + NADPH + O2 => 16(R)-HETE + H2O + NADP+  (cytosol)
   Genes: CYP1B1 or CYP1A1 or CYP2U1 or CYP2S1

8. HMR_0938, EC 1.14.14.1
   arachidonate + H+ + NADPH + O2 => 17-HETE + H2O + NADP+  (cytosol)
   Genes: CYP1B1 or CYP1A1 or CYP2U1 or CYP2S1 or CYP3A7-CYP3A51P

9. HMR_0939, EC 1.14.14.1
   arachidonate + H+ + NADPH + O2 => 18-HETE + H2O + NADP+  (cytosol)
   Genes: CYP1B1 or CYP1A1 or CYP2U1 or CYP2S1 or CYP3A7-CYP3A51P

10. HMR_0940, EC 1.14.14.1
   arachidonate + H+ + NADPH + O2 => 19(S)-HETE + H2O + NADP+  (cytosol)
   Genes: CYP1B1 or CYP1A1 or CYP2U1 or CYP2S1

11. Unspecific Monooxygenase, EC 1.14.14.1
   arachidonate + H+ + NADPH + O2 => 5,6-EET + H2O + NADP+  (cytosol)
   Genes: CYP1B1 or CYP1A1 or CYP2U1 or CYP2S1

12. HMR_0945, EC 3.3.2.9, 3.3.2.10
   5,6-EET + H2O => 5,6-DHET  (cytosol)
   Genes: EPHX2 or EPHX1

13. HMR_0943, EC 1.14.14.1
   arachidonate + FADH2 + O2 => 5,6-EET + FAD + H2O  (cytosol)
   Genes: CYP1B1 or CYP1A1 or CYP2U1 or CYP2S1 or CYP3A7-CYP3A51P
   Evidence: PMID 8651708

14. HMR_0944, EC 1.14.14.1
   arachidonate + FADH2 + O2 => 5,6-EET + FAD + H2O  (endoplasmic reticulum)
   Genes: CYP1B1 or CYP1A1 or CYP2U1 or CYP2S1 or CYP3A7-CYP3A51P
   Evidence: PMID 8651708

15. Unspecific Monooxygenase, EC 1.14.14.1
   arachidonate + H+ + NADPH + O2 => 8,9-EET + H2O + NADP+  (cytosol)
   Genes: CYP1B1 or CYP1A1 or CYP2U1 or CYP2S1

16. HMR_0949, EC 3.3.2.9, 3.3.2.10
   8,9-EET + H2O => 8,9-DHET  (cytosol)
   Genes: EPHX2 or EPHX1

17. HMR_0947, EC 1.14.14.1
   arachidonate + FADH2 + O2 => 8,9-EET + FAD + H2O  (cytosol)
   Genes: CYP1B1 or CYP1A1 or CYP2U1 or CYP2S1 or CYP3A7-CYP3A51P
   Evidence: PMID 8651708

18. HMR_0948, EC 1.14.14.1
   arachidonate + FADH2 + O2 => 8,9-EET + FAD + H2O  (endoplasmic reticulum)
   Genes: CYP1B1 or CYP1A1 or CYP2U1 or CYP2S1 or CYP3A7-CYP3A51P
   Evidence: PMID 8651708

19. HMR 0950, EC 1.14.14.1
   arachidonate + H+ + NADPH + O2 => 11,12-EET + H2O + NADP+  (cytosol)
   Genes: CYP1B1 or CYP1A1 or CYP2U1 or CYP2S1

20. HMR_0953, EC 3.3.2.9, 3.3.2.10
   11,12-EET + H2O => 11,12-DHET  (cytosol)
   Genes: EPHX2 or EPHX1

21. HMR_1065, EC 1.1.1.35, 1.3.3.6, 2.3.1.154, 2.3.1.16, 3.1.2.2, 4.2.1.17, 5.1.99.4, 6.2.1.-
   11,12-EET + ATP + CoA + H+ + 2 H2O + NAD+ + O2 => 9,10-epoxy-(6Z,12Z)-octadecadienoic acid + acetyl-CoA + AMP + H2O2 + NADH + PPi  (cytosol)
   Genes: ACAA1 or HSD17B10 or HADHA or ACOX3 or ACOT7 or ACOT8 or ACOT2 or ECHS1 or SLC27A1 or HSD17B4 or HADHB or HADH or SLC27A2 or SLC27A3 or AASDH or ACOX1 or ACSF2 or SLC27A4 or ACAA2 or ACSF3 or ACOT1 or AMACR

22. HMR_1066, EC 1.1.1.35, 1.3.3.6, 2.3.1.154, 2.3.1.16, 3.1.2.2, 4.2.1.17, 5.1.99.4, 6.2.1.-
   9,10-epoxy-(6Z,12Z)-octadecadienoic acid + ATP + CoA + 2 H2O + NAD+ + O2 => 7,8-epoxy-(4Z,10Z)-hexadecadienoic acid + acetyl-CoA + AMP + H+ + H2O2 + NADH + PPi  (cytosol)
   Genes: ACAA1 or HSD17B10 or HADHA or ACOX3 or ACOT7 or ACOT8 or ACOT2 or ECHS1 or SLC27A1 or HSD17B4 or HADHB or HADH or SLC27A2 or SLC27A3 or AASDH or ACOX1 or ACSF2 or SLC27A4 or ACAA2 or ACSF3 or ACOT1 or AMACR

23. HMR_1067, EC 1.1.1.35, 1.3.3.6, 2.3.1.154, 2.3.1.16, 3.1.2.2, 4.2.1.17, 5.1.99.4, 6.2.1.-
   7,8-epoxy-(4Z,10Z)-hexadecadienoic acid + ATP + CoA + H+ + 2 H2O + NAD+ + O2 => 5,6-epoxy-(8Z)-tetradecenoic acid + acetyl-CoA + AMP + H2O2 + NADH + PPi  (cytosol)
   Genes: ACAA1 or HSD17B10 or HADHA or ACOX3 or ACOT7 or ACOT8 or ACOT2 or ECHS1 or SLC27A1 or HSD17B4 or HADHB or HADH or SLC27A2 or SLC27A3 or AASDH or ACOX1 or ACSF2 or SLC27A4 or ACAA2 or ACSF3 or ACOT1 or AMACR

24. HMR_0951, EC 1.14.14.1
   arachidonate + FADH2 + O2 => 11,12-EET + FAD + H2O  (cytosol)
   Genes: CYP1B1 or CYP1A1 or CYP2U1 or CYP2S1 or CYP3A7-CYP3A51P
   Evidence: PMID 8651708

25. HMR 0954, EC 1.14.14.1
   arachidonate + H+ + NADPH + O2 => 14,15-EET + H2O + NADP+  (cytosol)
   Genes: CYP1B1 or CYP1A1 or CYP2U1 or CYP2S1

26. HMR_0957, EC 3.3.2.9, 3.3.2.10
   14,15-EET + H2O => 14,15-DHET  (cytosol)
   Genes: EPHX2 or EPHX1

27. HMR_1068, EC 1.1.1.35, 1.3.3.6, 2.3.1.154, 2.3.1.16, 3.1.2.2, 4.2.1.17, 5.1.99.4, 6.2.1.-
   14,15-EET + ATP + CoA + H+ + 2 H2O + NAD+ + O2 => 12,13-epoxy-(6Z,9Z)-octadecadienoic acid + acetyl-CoA + AMP + H2O2 + NADH + PPi  (cytosol)
   Genes: ACAA1 or HSD17B10 or HADHA or ACOX3 or ACOT7 or ACOT8 or ACOT2 or ECHS1 or SLC27A1 or HSD17B4 or HADHB or HADH or SLC27A2 or SLC27A3 or AASDH or ACOX1 or ACSF2 or SLC27A4 or ACAA2 or ACSF3 or ACOT1 or AMACR

28. HMR_1069, EC 1.1.1.35, 1.3.3.6, 2.3.1.154, 2.3.1.16, 3.1.2.2, 4.2.1.17, 5.1.99.4, 6.2.1.-
   12,13-epoxy-(6Z,9Z)-octadecadienoic acid + ATP + CoA + 2 H2O + NAD+ + O2 => 10,11-epoxy-(4Z,7Z)-hexadecadienoic acid + acetyl-CoA + AMP + 2 H+ + H2O2 + NADH + PPi  (cytosol)
   Genes: ACAA1 or HSD17B10 or HADHA or ACOX3 or ACOT7 or ACOT8 or ACOT2 or ECHS1 or SLC27A1 or HSD17B4 or HADHB or HADH or SLC27A2 or SLC27A3 or AASDH or ACOX1 or ACSF2 or SLC27A4 or ACAA2 or ACSF3 or ACOT1 or AMACR

29. HMR_1070, EC 1.1.1.35, 1.3.3.6, 2.3.1.154, 2.3.1.16, 3.1.2.2, 4.2.1.17, 5.1.99.4, 6.2.1.-
   10,11-epoxy-(4Z,7Z)-hexadecadienoic acid + ATP + CoA + H+ + 2 H2O + NAD+ + O2 => 8,9-epoxy-(5Z)-tetradecenoic acid + acetyl-CoA + AMP + H2O2 + NADH + PPi  (cytosol)
   Genes: ACAA1 or HSD17B10 or HADHA or ACOX3 or ACOT7 or ACOT8 or ACOT2 or ECHS1 or SLC27A1 or HSD17B4 or HADHB or HADH or SLC27A2 or SLC27A3 or AASDH or ACOX1 or ACSF2 or SLC27A4 or ACAA2 or ACSF3 or ACOT1 or AMACR

30. HMR_0955, EC 1.14.14.1
   arachidonate + FADH2 + O2 => 14,15-EET + FAD + H2O  (cytosol)
   Genes: CYP1B1 or CYP1A1 or CYP2U1 or CYP2S1 or CYP3A7-CYP3A51P
   Evidence: PMID 8651708

31. HMR_0956, EC 1.14.14.1
   arachidonate + FADH2 + O2 => 14,15-EET + FAD + H2O  (endoplasmic reticulum)
   Genes: CYP1B1 or CYP1A1 or CYP2U1 or CYP2S1 or CYP3A7-CYP3A51P
   Evidence: PMID 8651708

32. Glutathione Peroxidase, EC 1.11.1.9
   5(S)-HPETE + 2 GSH => 5(S)-HETE + GSSG + H2O  (cytosol)
   Genes: PRDX6 or GPX8 or GPX4 or GPX3 or GPX1

33. HMR_0971, EC 1.13.11.34
   5(S)-HETE + 2 H+ + O2 => 5,15-DiHETE + H2O  (cytosol)
   Genes: ALOX5
   Evidence: PMID 1326548, 7929234

34. HMR_0973, EC 1.1.1.184
   5(S)-HETE + NADP+ <=> 5-oxo-ETE + H+ + NADPH  (cytosol)
   Genes: DHRS4 or CBR1 or CBR3
   Evidence: PMID 1326548, 7929234

35. Glutathione Peroxidase, EC 1.11.1.9
   5(S)-HPETE + 2 GSH => 5(S)-HETE + GSSG + H2O  (mitochondria)
   Genes: PRDX6 or GPX8 or GPX4 or GPX3 or GPX1

36. Carbonyl Reductase (NADPH), EC 1.1.1.184
   5(S)-HETE + NADP+ <=> H+ + NADPH + 5-oxo-ETE  (mitochondria)
   Genes: DHRS4
   Evidence: PMID 1326548, 7929234

37. Arachidonate 12-Lipoxygenase, EC 1.13.11.31
   O2 + 2 5-oxo-ETE => 2 5-oxo-12-HETE  (mitochondria)
   Evidence: PMID 1326548, 7929234

38. Carbonyl Reductase (NADPH), EC 1.1.1.184
   leukotriene B4 + NADP+ <=> H+ + NADPH + 5-oxo-12-HETE  (mitochondria)
   Genes: DHRS4
   Evidence: PMID 1326548, 7929234

39. Carbonyl Reductase (NADPH), EC 1.1.1.184
   5,12-DiHETE + NADP+ <=> 5-oxo-12-HETE + H+ + NADPH  (cytosol)
   Genes: DHRS4 or CBR1 or CBR3
   Evidence: PMID 7929234, 1326548

40. Carbonyl Reductase (NADPH), EC 1.1.1.184
   leukotriene B4 + NADP+ <=> 5-oxo-12-HETE + H+ + NADPH  (cytosol)
   Genes: CBR1 or CBR3
   Evidence: PMID 1326548, 7929234

41. HMR_0992, EC 1.14.14.1
   11,12,15-THETA <=> 15H-11,12-EETA + H2O  (cytosol)
   Genes: CYP1B1 or CYP1A1 or CYP2U1 or CYP2S1

42. HMR_0991, EC 1.14.14.1
   15(S)-HPETE <=> 15H-11,12-EETA  (cytosol)
   Genes: CYP1B1 or CYP1A1 or CYP2U1 or CYP2S1

43. HMR_0994, EC 1.14.14.1
   11,14,15-THETA <=> 11h-14,15-EETA + H2O  (cytosol)
   Genes: CYP1B1 or CYP1A1 or CYP2U1 or CYP2S1

44. HMR_0993, EC 1.14.14.1
   11h-14,15-EETA <=> 15(S)-HPETE  (cytosol)
   Genes: CYP1B1 or CYP1A1 or CYP2U1 or CYP2S1

45. HMR_0995, EC 1.14.99.1
   arachidonate + H+ + NADPH + O2 => 15(R)-HETE + H2O + NADP+  (cytosol)
   Genes: PTGS1

46. HMR_0997, EC 1.14.99.1
   arachidonate + H+ + NADPH + O2 => 15(R)-HETE + H2O + NADP+  (endoplasmic reticulum)
   Genes: PTGS1

47. HMR_1002, EC 3.3.2.9, 3.3.2.10
   (5S,6S)-epoxy-(15R)-hydroxy-ETE + H2O <=> 15-epi-lipoxin A4  (cytosol)
   Genes: EPHX2 or EPHX1
   Evidence: PMID 11323741, 9870464

48. HMR_1003, EC 3.3.2.9, 3.3.2.10
   (5S,6S)-epoxy-(15R)-hydroxy-ETE + H2O <=> 15-epi-lipoxin A4  (peroxisome)
   Genes: EPHX2 or EPHX1
   Evidence: PMID 11323741, 9870464

49. HMR_1004, EC 3.3.2.9, 3.3.2.10
   (5S,6S)-epoxy-(15R)-hydroxy-ETE + H2O <=> 15-epi-lipoxin A4  (endoplasmic reticulum)
   Genes: EPHX2 or EPHX1
   Evidence: PMID 11323741, 9870464

50. HMR_1006, EC 3.3.2.9, 3.3.2.10
   (5S,6S)-epoxy-(15R)-hydroxy-ETE + H2O <=> 15-epi-lipoxin B4  (cytosol)
   Genes: EPHX2 or EPHX1
   Evidence: PMID 11323741, 9870464

51. HMR_1007, EC 3.3.2.9, 3.3.2.10
   (5S,6S)-epoxy-(15R)-hydroxy-ETE + H2O <=> 15-epi-lipoxin B4  (peroxisome)
   Genes: EPHX2 or EPHX1
   Evidence: PMID 11323741, 9870464

52. HMR_1008, EC 3.3.2.9, 3.3.2.10
   (5S,6S)-epoxy-(15R)-hydroxy-ETE + H2O <=> 15-epi-lipoxin B4  (endoplasmic reticulum)
   Genes: EPHX2 or EPHX1
   Evidence: PMID 11323741, 9870464

53. HMR_1020, EC 3.3.2.9, 3.3.2.10
   5,6-epoxytetraene + H2O <=> lipoxin B4  (cytosol)
   Genes: EPHX2 or EPHX1
   Evidence: PMID 11323741, 9870464

54. HMR_1021, EC 3.3.2.9, 3.3.2.10
   5,6-epoxytetraene + H2O <=> lipoxin B4  (nucleus)
   Genes: EPHX2 or EPHX1
   Evidence: PMID 11323741, 9870464

55. HMR_1022, EC 3.3.2.9, 3.3.2.10
   5,6-epoxytetraene + H2O <=> lipoxin B4  (endoplasmic reticulum)
   Genes: EPHX2 or EPHX1
   Evidence: PMID 11323741, 9870464

56. HMR_1023, EC 3.3.2.9, 3.3.2.10
   5,6-epoxytetraene + H2O <=> lipoxin B4  (peroxisome)
   Genes: EPHX2 or EPHX1
   Evidence: PMID 11323741, 9870464

57. HMR_1025, EC 3.3.2.9, 3.3.2.10
   5,6-epoxytetraene + H2O <=> lipoxin A4  (cytosol)
   Genes: EPHX2 or EPHX1
   Evidence: PMID 9870464, 11323741

58. HMR_1026, EC 3.3.2.9, 3.3.2.10
   5,6-epoxytetraene + H2O <=> lipoxin A4  (nucleus)
   Genes: EPHX2 or EPHX1
   Evidence: PMID 9870464, 11323741

59. HMR_1027, EC 3.3.2.9, 3.3.2.10
   5,6-epoxytetraene + H2O <=> lipoxin A4  (endoplasmic reticulum)
   Genes: EPHX2 or EPHX1
   Evidence: PMID 9870464, 11323741

60. HMR_1028, EC 3.3.2.9, 3.3.2.10
   5,6-epoxytetraene + H2O <=> lipoxin A4  (peroxisome)
   Genes: EPHX2 or EPHX1
   Evidence: PMID 9870464, 11323741

61. HMR_1043, EC 1.11.1.9
   12(S)-HPETE <=> hepoxilin A3  (cytosol)
   Genes: PRDX6 or GPX8 or GPX4 or GPX3 or GPX1
   Evidence: PMID 9837935, 3942774, 2377602, 10224163

62. HMR_1050, EC 2.5.1.18
   GSH + hepoxilin A3 <=> hepoxilin A3-c  (cytosol)
   Genes: MGST1 or GSTO2 or GSTP1 or MGST2 or GSTT2 or GSTZ1 or GSTT2B or MGST3 or PTGES or GSTO1 or GSTM4 or GSTA4 or GSTK1 or GSTM2
   Evidence: PMID 9755286

63. HMR_1055, EC 3.3.2.9, 3.3.2.10
   H2O + hepoxilin A3 <=> trioxilin A3  (cytosol)
   Genes: EPHX2 or EPHX1
   Evidence: PMID 3942774

64. HMR_1045, EC 1.11.1.9
   12(S)-HPETE <=> hepoxilin A3  (extracellular)
   Genes: PRDX6 or GPX8 or GPX4 or GPX3 or GPX1
   Evidence: PMID 9837935, 3942774, 2377602, 10224163

65. HMR_1048, EC 1.11.1.9
   12(S)-HPETE <=> hepoxilin A3  (peroxisome)
   Genes: PRDX6 or GPX8 or GPX4 or GPX3 or GPX1
   Evidence: PMID 9837935, 3942774, 2377602, 10224163

66. HMR_1054, EC 2.5.1.18
   GSH + hepoxilin A3 <=> hepoxilin A3-c  (peroxisome)
   Genes: MGST1 or GSTO2 or GSTP1 or MGST2 or GSTT2 or GSTZ1 or GSTT2B or MGST3 or PTGES or GSTO1 or GSTM4 or GSTA4 or GSTK1 or GSTM2
   Evidence: PMID 9755286

67. HMR_1058, EC 3.3.2.9, 3.3.2.10
   H2O + hepoxilin A3 <=> trioxilin A3  (peroxisome)
   Genes: EPHX2 or EPHX1
   Evidence: PMID 3942774

68. HMR_1049, EC 1.11.1.9
   12(S)-HPETE <=> hepoxilin A3  (endoplasmic reticulum)
   Genes: PRDX6 or GPX8 or GPX4 or GPX3 or GPX1
   Evidence: PMID 9837935, 3942774, 2377602, 10224163

69. HMR_1057, EC 3.3.2.9, 3.3.2.10
   H2O + hepoxilin A3 <=> trioxilin A3  (endoplasmic reticulum)
   Genes: EPHX2 or EPHX1
   Evidence: PMID 3942774

70. HMR_1074, EC 1.3.1.-
   12(S)-HETE + H+ + NADH <=> 12-hetre + NAD+  (cytosol)
   Genes: PTGR1 or HSD17B12

71. HMR_3015, EC 3.1.2.2, 3.1.2.22
   arachidonyl-CoA + H2O => arachidonate + CoA + H+  (peroxisome)
   Genes: ACOT7 or ACOT2 or PPT1 or ACOT1 or PPT2 or EGFL8
   Evidence: PMID 10092594, 6151837

72. HMR_0996, EC 1.14.99.1
   arachidonate + H+ + NADPH + O2 => 15(R)-HETE + H2O + NADP+  (peroxisome)
   Genes: PTGS1

Subsystem: Arachidonic acid metabolism